One subsystem of Lactobacillus plantarum strain RI-113 (Tjmoutinho/Lactobacillus), a genome-scale metabolic model of Lactiplantibacillus plantarum: 9 reactions and 13 genes.
The model file names no subsystems; reactions are grouped by the subsystem or pathway that their identifiers have in BiGG, VMH, KEGG or MetaCyc, so a group may be only a fragment of its pathway.

1. ATP:(R)-mevalonate 5-phosphotransferase, EC 2.7.1.36
   ATP + Mevalonic acid <-> ADP + H+ + 5-phosphomevalonate  (cytosol)
   Genes: 1590_._384_._peg_._1132 or (1590_._384_._peg_._2532 or 1590_._384_._peg_._2736 or 1590_._384_._peg_._3085)

2. ATP:(R)-5-phosphomevalonate phosphotransferase, EC 2.7.4.2
   ATP + H+ + 5-phosphomevalonate <-> ADP + 5-diphosphomevalonate  (cytosol)
   Genes: 1590_._384_._peg_._1134

3. ATP:(R)-5-diphosphomevalonate carboxy-lyase (adding ATP; isopentenyl-diphosphate-forming), EC 4.1.1.33
   ATP + 5-diphosphomevalonate -> ADP + Phosphate + CO2 + Isopentenyldiphosphate  (cytosol)
   Genes: 1590_._384_._peg_._1133

4. trans,trans-Farnesyl-diphosphate:isopentenyl-diphosphate farnesyltranstransferase, EC 2.5.1.29
   Isopentenyldiphosphate + Farnesyldiphosphate -> PPi + H+ + Geranylgeranyl diphosphate  (cytosol)
   Genes: (1590_._384_._peg_._1651 or 1590_._384_._peg_._1711) or 1590_._384_._peg_._1710

5. Isopentenyl-diphosphate delta3-delta2-isomerase, EC 5.3.3.2
   Isopentenyldiphosphate <-> DMAPP  (cytosol)
   Genes: 1590_._384_._peg_._1135

6. Dimethylallyl-diphosphate:isopentenyl-diphosphate, EC 2.5.1.1
   Isopentenyldiphosphate + DMAPP -> PPi + H+ + Geranyldiphosphate  (cytosol)
   Genes: 1590_._384_._peg_._1253

7. Geranyl-diphosphate:isopentenyl-diphosphate geranyltrans-transferase, EC 2.5.1.10
   Isopentenyldiphosphate + Geranyldiphosphate -> PPi + H+ + Farnesyldiphosphate  (cytosol)
   Genes: 1590_._384_._peg_._1253 or 1590_._384_._peg_._1253

8. Undecaprenyl diphosphate synthase, EC 2.5.1.31
   8 Isopentenyldiphosphate + Farnesyldiphosphate <-> 8 PPi + 8 H+ + Bactoprenyl diphosphate  (cytosol)
   Genes: 1590_._384_._peg_._860

9. (R)-Mevalonate:NAD+ oxidoreductase (CoA-acetylating), EC 1.1.1.88
   2 NAD + CoA + Mevalonic acid <-> 2 NADH + 2 H+ + HMG-CoA  (cytosol)
   Genes: 1590_._384_._peg_._2304

Subsystem: Terpenoid backbone biosynthesis